Aminosugar metabolism in Blautia torques ERR1203943
Subsystem of AGORA2 Blautia torques ERR1203943, a genome-scale metabolic model of Blautia torques ERR1203943, version 2.01. It holds 14 reactions and 18 genes.

1. N-Acetylneuraminate lyase (ACNML), EC 4.1.3.3
   N-acetylneuraminate -> N-acetyl-D-mannosamine + Pyruvate  (cytosol)
   Genes: ERR1203943.contigs.RAST.CDS.349

2. N-Acetyl-D-Mannosamine Kinase (AMANK), EC 2.7.1.60
   N-acetyl-D-mannosamine + ATP -> N-acetyl-D-mannosamine 6-phosphate(2-) + ADP + H+  (cytosol)
   Genes: ERR1203943.contigs.RAST.CDS.346

3. N-acetylmannosamine 6-phosphate epimerase (AMANAPEr), EC 5.1.3.9
   N-acetyl-D-mannosamine 6-phosphate(2-) <-> N-acetyl-D-glucosamine 6-phosphate(2-)  (cytosol)
   Genes: ERR1203943.contigs.RAST.CDS.350

4. N-Acetylglucosamine-6-Phosphate Deacetylase (AGDC), EC 3.5.1.25
   N-acetyl-D-glucosamine 6-phosphate(2-) + H2O -> Acetate + D-Glucosamine 6-phosphate  (cytosol)
   Genes: ERR1203943.contigs.RAST.CDS.344 or ERR1203943.contigs.RAST.CDS.2830

5. Glucosamine-6-Phosphate Deaminase (G6PDA), EC 3.5.99.6
   D-Glucosamine 6-phosphate + H2O -> D-Fructose 6-phosphate + Ammonium  (cytosol)
   Genes: ERR1203943.contigs.RAST.CDS.352 or ERR1203943.contigs.RAST.CDS.2831

6. Glutamine-Fructose-6-Phosphate Transaminase (GF6PTA), EC 2.6.1.16
   D-Fructose 6-phosphate + L-glutamine -> D-Glucosamine 6-phosphate + L-glutamate  (cytosol)
   Genes: ERR1203943.contigs.RAST.CDS.2670 or ERR1203943.contigs.RAST.CDS.1732

7. Hexosaminidase (AHEXASE3), EC 3.2.1.52
   N,N-diacetylchitobiose + H2O <-> 2 N-acetyl-D-glucosamine  (cytosol)
   Genes: ERR1203943.contigs.RAST.CDS.470 or ERR1203943.contigs.RAST.CDS.1143

8. CDPglucose 4,6-hydro-lyase (CDPGHL), EC 4.2.1.45
   CDPglucose -> CDP-4-dehydro-6-deoxy-D-glucose + H2O  (cytosol)
   Genes: ERR1203943.contigs.RAST.CDS.1746

9. UDP-N-Acetylglucosamine Diphosphorylase (UAGDP), EC 2.7.7.23
   N-Acetyl-D-glucosamine 1-phosphate + H+ + UTP -> Diphosphate + UDP-N-acetyl-alpha-D-glucosamine(2-)  (cytosol)
   Genes: ERR1203943.contigs.RAST.CDS.1029 and unknown gene

10. UDP-N-acetylglucosamine 2-epimerase (UAG2E), EC 5.1.3.14
   UDP-N-acetyl-alpha-D-glucosamine(2-) <-> UDP-N-acetyl-D-mannosamine  (cytosol)

11. beta-1,4-N-acetylmannosaminyltransferase (UACMAMAT), EC 2.4.1.187
   UDP-N-acetyl-D-mannosamine + Undecaprenyl diphospho N-acetyl-glucosamine <-> N-Acetyl-beta-D-mannosaminyl-1,4-N-acetyl-D- glucosaminyldiphosphoundecaprenol + H+ + UDP  (cytosol)
   Genes: ERR1203943.contigs.RAST.CDS.599

12. UDP-N-Acetylglucosamine 4-Epimerase (UAG4E), EC 5.1.3.7
   UDP-N-acetyl-alpha-D-glucosamine(2-) <-> UDP-N-acetyl-D-galactosamine(2-)  (cytosol)
   Genes: ERR1203943.contigs.RAST.CDS.1743 or ERR1203943.contigs.RAST.CDS.1019

13. UDP-N-acetylglucosamine 1-carboxyvinyltransferase (EC 2.5.1.7) (UAGCVT_r)
   Phosphoenolpyruvate + UDP-N-acetyl-alpha-D-glucosamine(2-) <-> phosphate + UDP-N-acetyl-3-O-(1-carboxyvinyl)-D-glucosamine  (cytosol)
   Genes: ERR1203943.contigs.RAST.CDS.677

14. UDPgalactopyranose mutase (UDPGALM), EC 5.4.99.9
   UDP-D-galactose(2-) -> UDP-D-galacto-1,4-furanose  (cytosol)
   Genes: ERR1203943.contigs.RAST.CDS.215

Genes: ERR1203943.contigs.RAST.CDS.349, ERR1203943.contigs.RAST.CDS.344, ERR1203943.contigs.RAST.CDS.2830, ERR1203943.contigs.RAST.CDS.470, ERR1203943.contigs.RAST.CDS.1143, ERR1203943.contigs.RAST.CDS.350, ERR1203943.contigs.RAST.CDS.346, ERR1203943.contigs.RAST.CDS.1746, ERR1203943.contigs.RAST.CDS.352, ERR1203943.contigs.RAST.CDS.2831, ERR1203943.contigs.RAST.CDS.2670, ERR1203943.contigs.RAST.CDS.1732, ERR1203943.contigs.RAST.CDS.599, ERR1203943.contigs.RAST.CDS.1743, ERR1203943.contigs.RAST.CDS.1019, ERR1203943.contigs.RAST.CDS.677, ERR1203943.contigs.RAST.CDS.1029, ERR1203943.contigs.RAST.CDS.215